# Cardiolipin Biosynthesis CL(18:1(11Z)/18:1(11Z)/18:1(9Z)/22:5(4Z,7Z,10Z,13Z,16Z)) (SMP0070449, PW071465)

Organism: Mus musculus
Category: Metabolic
Propagated by homology from PW029430

## Description
Cardiolipin (CL) is an important component of the inner mitochondrial membrane where it constitutes about 20% of the total lipid composition. It is essential for the optimal function of numerous enzymes that are involved in mitochondrial energy metabolism (Wikipedia). Cardiolipin biosynthesis occurs mainly in the mitochondria, but there also exists an alternative synthesis route for CDP-diacylglycerol that takes place in the endoplasmic reticulum. This second route may supplement this pathway. All membrane-localized enzymes are coloured dark green in the image. First, dihydroxyacetone phosphate (or glycerone phosphate) from glycolysis is used by the cytosolic enzyme glycerol-3-phosphate dehydrogenase [NAD(+)] to synthesize sn-glycerol 3-phosphate. Second, the mitochondrial outer membrane enzyme glycerol-3-phosphate acyltransferase esterifies an acyl-group to the sn-1 position of sn-glycerol 3-phosphate to form 1-acyl-sn-glycerol 3-phosphate (lysophosphatidic acid or LPA). Third, the enzyme 1-acyl-sn-glycerol-3-phosphate acyltransferase converts LPA into phosphatidic acid (PA or 1,2-diacyl-sn-glycerol 3-phosphate) by esterifying an acyl-group to the sn-2 position of the glycerol backbone. PA is then transferred to the inner mitochondrial membrane to continue cardiolipin synthesis. Fourth, magnesium-dependent phosphatidate cytidylyltransferase catalyzes the conversion of PA into CDP-diacylglycerol. Fifth, CDP-diacylglycerol--glycerol-3-phosphate 3-phosphatidyltransferase synthesizes phosphatidylglycerophosphate (PGP). Sixth, phosphatidylglycerophosphatase and protein-tyrosine phosphatase dephosphorylates PGP to form phosphatidylglycerol (PG). Last, cardiolipin synthase catalyzes the synthesis of cardiolipin by transferring a phosphatidyl group from a second CDP-diacylglycerol to PG. It requires a divalent metal cation cofactor.

## Reactions and transport
1. NADH + Dihydroxyacetone phosphate + Hydrogen Ion => NAD + Glycerol 3-phosphate; catalyst: Glycerol-3-phosphate dehydrogenase [NAD(+)], cytoplasmic (Gpd1)
2. Glycerol 3-phosphate + cis-Vaccenoyl-CoA => Coenzyme A + LPA(18:1(11Z)/0:0); catalyst: Glycerol-3-phosphate acyltransferase 1, mitochondrial (Gpam)
3. LPA(18:1(11Z)/0:0) + cis-Vaccenoyl-CoA => Coenzyme A + PA(18:1(11Z)/18:1(11Z)); catalyst: 1-acyl-sn-glycerol-3-phosphate acyltransferase epsilon (Agpat5)
4. Transport: PA(18:1(11Z)/18:1(11Z)) [Mitochondrial Outer Membrane] => PA(18:1(11Z)/18:1(11Z)) [Mitochondrial Inner Membrane]
5. Cytidine triphosphate + PA(18:1(11Z)/18:1(11Z)) => Pyrophosphate + CDP-DG(18:1(11Z)/18:1(11Z)); catalyst: Phosphatidate cytidylyltransferase 2 (Cds2); EC 2.7.7.41
6. CDP-DG(18:1(11Z)/18:1(11Z)) + Glycerol 3-phosphate => Cytidine monophosphate + PGP(18:1(11Z)/18:1(11Z)); catalyst: CDP-diacylglycerol--glycerol-3-phosphate 3-phosphatidyltransferase, mitochondrial (Pgs1); EC 2.7.8.5
7. Water + PGP(18:1(11Z)/18:1(11Z)) => Phosphate + PG(18:1(11Z)/18:1(11Z)); catalyst: Phosphatidylglycerophosphatase and protein-tyrosine phosphatase 1 (Ptpmt1)
8. CDP-DG(18:1(9Z)/22:5(4Z,7Z,10Z,13Z,16Z)) + PG(18:1(11Z)/18:1(11Z)) => Cytidine monophosphate + CL(18:1(11Z)/18:1(11Z)/18:1(9Z)/22:5(4Z,7Z,10Z,13Z,16Z)); catalyst: Cardiolipin synthase (CMP-forming) (Crls1)

## Linked pathways
Glycolysis via Dihydroxyacetone phosphate

## Proteins
Glycerol-3-phosphate acyltransferase 1, mitochondrial (Gpam, Q61586); Phosphatidylglycerophosphatase and protein-tyrosine phosphatase 1 (Ptpmt1, Q66GT5); CDP-diacylglycerol--glycerol-3-phosphate 3-phosphatidyltransferase, mitochondrial (Pgs1, Q8BHF7); Phosphatidate cytidylyltransferase 2 (Cds2, Q99L43); 1-acyl-sn-glycerol-3-phosphate acyltransferase epsilon (Agpat5, Q9D1E8); Cardiolipin synthase (CMP-forming) (Crls1, Q80ZM8); Glycerol-3-phosphate dehydrogenase [NAD(+)], cytoplasmic (Gpd1, P13707)

## Metabolites
CDP-DG(18:1(11Z)/18:1(11Z)); CDP-DG(18:1(9Z)/22:5(4Z,7Z,10Z,13Z,16Z)); CL(18:1(11Z)/18:1(11Z)/18:1(9Z)/22:5(4Z,7Z,10Z,13Z,16Z)); Coenzyme A; Cytidine monophosphate; Cytidine triphosphate; Dihydroxyacetone phosphate; Glycerol 3-phosphate; Hydrogen Ion; LPA(18:1(11Z)/0:0); NAD; NADH; PA(18:1(11Z)/18:1(11Z)); PG(18:1(11Z)/18:1(11Z)); PGP(18:1(11Z)/18:1(11Z)); Phosphate; Pyrophosphate; Water; cis-Vaccenoyl-CoA

## References
PMID 22409430